Genome-scale model of Yarrowia lipolytica W29 (yhong075-sketch/iyali26_gem): Transport, ER membrane to vacuolar membrane
Organism: Yarrowia lipolytica
7 reactions.

1. phosphatidate transport, ER membrane-vacuolar membrane
   phosphatidate [endosomal membrane] ⇌ phosphatidate [vacuolar membrane]

2. 1-phosphatidyl-1D-myo-inositol transport, ER membrane-vacuolar membrane
   1-phosphatidyl-1D-myo-inositol [endosomal membrane] ⇌ 1-phosphatidyl-1D-myo-inositol [vacuolar membrane]
   MetaNetX MNXR102336

3. phosphatidyl-L-serine transport, ER membrane-vacuolar membrane
   phosphatidyl-L-serine [endosomal membrane] ⇌ phosphatidyl-L-serine [vacuolar membrane]

4. phosphatidylethanolamine transport, vacuolar membrane-ER membrane
   phosphatidylethanolamine [vacuolar membrane] ⇌ phosphatidylethanolamine [endosomal membrane]

5. 1-phosphatidyl-1D-myo-inositol 3-phosphate transport, vacuolar membrane-ER membrane
   1-phosphatidyl-1D-myo-inositol 3-phosphate [vacuolar membrane] ⇌ 1-phosphatidyl-1D-myo-inositol 3-phosphate [endosomal membrane]

6. 1-phosphatidyl-1D-myo-inositol 3-phosphate transport, vacuolar membrane-Golgi membrane
   1-phosphatidyl-1D-myo-inositol 3-phosphate [vacuolar membrane] ⇌ 1-phosphatidyl-1D-myo-inositol 3-phosphate [Golgi membrane]

7. 1-phosphatidyl-1D-myo-inositol 3,5-bisphosphate transport, vacuolar membrane-cell envelope
   1-phosphatidyl-1D-myo-inositol 3,5-bisphosphate [vacuolar membrane] ⇌ 1-phosphatidyl-1D-myo-inositol 3,5-bisphosphate [endosome]